KBase model GCF_000015565.1: Fatty acid elongation
Organism: Verminephrobacter eiseniae EF01-2
18 reactions and 33 genes.
The model file names no subsystems; reactions are grouped by the subsystem or pathway that their identifiers have in BiGG, VMH, KEGG or MetaCyc, so a group may be only a fragment of its pathway.

1. (S)-3-Hydroxyhexadecanoyl-CoA:NAD+ oxidoreductase, EC 1.1.1.211, 1.1.1.35
   NAD + (S)-3-Hydroxyhexadecanoyl-CoA <-> NADH + H+ + 3-Oxopalmitoyl-CoA  (cytosol)
   Genes: VEIS_RS21570 and VEIS_RS12440 and VEIS_RS06275 and VEIS_RS24060 and VEIS_RS01125 and VEIS_RS08750 and VEIS_RS19210
   KEGG R04737

2. myristoyl-CoA:acetylCoA C-myristoyltransferase, EC 2.3.1.155, 2.3.1.16
   Acetyl-CoA + Myristoyl-CoA <-> CoA + 3-Oxopalmitoyl-CoA  (cytosol)
   Genes: VEIS_RS21575 and VEIS_RS24065 and VEIS_RS18480 and VEIS_RS19390 and VEIS_RS20305 and VEIS_RS06505 and VEIS_RS08745
   KEGG R03991

3. Hexanoyl-CoA:acetyl-CoA C-acyltransferase, EC 2.3.1.16
   Acetyl-CoA + Hexanoyl-CoA <-> CoA + 3-Oxooctanoyl-CoA  (cytosol)
   Genes: VEIS_RS21575 and VEIS_RS24065 and VEIS_RS19390 and VEIS_RS08745 and VEIS_RS20305 and VEIS_RS06505 and VEIS_RS18480
   KEGG R04747

4. (S)-Hydroxyoctanoyl-CoA:NAD+ oxidoreductase, EC 1.1.1.211, 1.1.1.35
   NAD + (S)-Hydroxyoctanoyl-CoA <-> NADH + H+ + 3-Oxooctanoyl-CoA  (cytosol)
   Genes: VEIS_RS21570 and VEIS_RS12440 and VEIS_RS06275 and VEIS_RS24060 and VEIS_RS01125 and VEIS_RS08750 and VEIS_RS19210
   KEGG R04745

5. (S)-Hydroxydecanoyl-CoA hydro-lyase, EC 4.2.1.17, 4.2.1.74
   (S)-Hydroxydecanoyl-CoA <-> H2O + (2E)-Decenoyl-CoA  (cytosol)
   Genes: VEIS_RS22350 and VEIS_RS16935 and VEIS_RS10985 and VEIS_RS08860 and VEIS_RS20265 and VEIS_RS12590 and VEIS_RS05595 and VEIS_RS13235 and VEIS_RS09280 and VEIS_RS04300 and VEIS_RS24060 and VEIS_RS08750 and VEIS_RS05560 and VEIS_RS16985 and VEIS_RS02405 and VEIS_RS19815 and VEIS_RS18635 and VEIS_RS01135 and VEIS_RS01175
   KEGG R04744

6. (S)-3-Hydroxydodecanoyl-CoA hydro-lyase, EC 4.2.1.17, 4.2.1.74
   (S)-3-Hydroxydodecanoyl-CoA <-> H2O + (2E)-Dodecenoyl-CoA  (cytosol)
   Genes: VEIS_RS22350 and VEIS_RS16935 and VEIS_RS10985 and VEIS_RS05595 and VEIS_RS20265 and VEIS_RS12590 and VEIS_RS08860 and VEIS_RS13235 and VEIS_RS09280 and VEIS_RS04300 and VEIS_RS24060 and VEIS_RS08750 and VEIS_RS16985 and VEIS_RS05560 and VEIS_RS02405 and VEIS_RS19815 and VEIS_RS18635 and VEIS_RS01135 and VEIS_RS01175
   KEGG R04170

7. (S)-3-Hydroxytetradecanoyl-CoA:NAD+ oxidoreductase, EC 1.1.1.211, 1.1.1.35
   NAD + (S)-3-Hydroxytetradecanoyl-CoA <-> NADH + H+ + 3-Oxotetradecanoyl-CoA  (cytosol)
   Genes: VEIS_RS21570 and VEIS_RS12440 and VEIS_RS06275 and VEIS_RS24060 and VEIS_RS08750 and VEIS_RS01125 and VEIS_RS19210
   KEGG R04739

8. Lauroyl-CoA:acetyl-CoA C-acyltransferase, EC 2.3.1.16
   Acetyl-CoA + Lauroyl-CoA <-> CoA + 3-Oxotetradecanoyl-CoA  (cytosol)
   Genes: VEIS_RS21575 and VEIS_RS24065 and VEIS_RS19390 and VEIS_RS08745 and VEIS_RS20305 and VEIS_RS06505 and VEIS_RS18480
   KEGG R03858

9. (S)-3-Hydroxyhexadecanoyl-CoA hydro-lyase, EC 4.2.1.17, 4.2.1.74
   (S)-3-Hydroxyhexadecanoyl-CoA <-> H2O + (2E)-Hexadecenoyl-CoA  (cytosol)
   Genes: VEIS_RS22350 and VEIS_RS16935 and VEIS_RS10985 and VEIS_RS08860 and VEIS_RS05595 and VEIS_RS12590 and VEIS_RS20265 and VEIS_RS13235 and VEIS_RS09280 and VEIS_RS04300 and VEIS_RS24060 and VEIS_RS05560 and VEIS_RS16985 and VEIS_RS08750 and VEIS_RS02405 and VEIS_RS19815 and VEIS_RS18635 and VEIS_RS01135 and VEIS_RS01175
   KEGG R04738

10. (S)-Hydroxydecanoyl-CoA:NAD+ oxidoreductase, EC 1.1.1.211, 1.1.1.35
   NAD + (S)-Hydroxydecanoyl-CoA <-> NADH + H+ + 3-Oxodecanoyl-CoA  (cytosol)
   Genes: VEIS_RS21570 and VEIS_RS12440 and VEIS_RS06275 and VEIS_RS24060 and VEIS_RS08750 and VEIS_RS01125 and VEIS_RS19210
   KEGG R04743

11. Octanoyl-CoA:acetyl-CoA C-acyltransferase, EC 2.3.1.16
   Acetyl-CoA + Octanoyl-CoA <-> CoA + 3-Oxodecanoyl-CoA  (cytosol)
   Genes: VEIS_RS21575 and VEIS_RS24065 and VEIS_RS19390 and VEIS_RS08745 and VEIS_RS20305 and VEIS_RS06505 and VEIS_RS18480
   KEGG R03778

12. (S)-Hydroxyoctanoyl-CoA hydro-lyase, EC 4.2.1.17, 4.2.1.74
   (S)-Hydroxyoctanoyl-CoA <-> H2O + (2E)-Octenoyl-CoA  (cytosol)
   Genes: VEIS_RS22350 and VEIS_RS16935 and VEIS_RS10985 and VEIS_RS08860 and VEIS_RS12590 and VEIS_RS20265 and VEIS_RS05595 and VEIS_RS13235 and VEIS_RS09280 and VEIS_RS04300 and VEIS_RS24060 and VEIS_RS08750 and VEIS_RS05560 and VEIS_RS16985 and VEIS_RS02405 and VEIS_RS19815 and VEIS_RS18635 and VEIS_RS01135 and VEIS_RS01175
   KEGG R04746

13. Decanoyl-CoA:acetyl-CoA C-acyltransferase, EC 2.3.1.16
   Acetyl-CoA + Decanoyl-CoA <-> CoA + 3-Oxododecanoyl-CoA  (cytosol)
   Genes: VEIS_RS21575 and VEIS_RS24065 and VEIS_RS19390 and VEIS_RS08745 and VEIS_RS20305 and VEIS_RS06505 and VEIS_RS18480
   KEGG R04742

14. (S)-3-Hydroxydodecanoyl-CoA:NAD+ oxidoreductase, EC 1.1.1.211, 1.1.1.35
   NAD + (S)-3-Hydroxydodecanoyl-CoA <-> NADH + H+ + 3-Oxododecanoyl-CoA  (cytosol)
   Genes: VEIS_RS21570 and VEIS_RS12440 and VEIS_RS06275 and VEIS_RS24060 and VEIS_RS08750 and VEIS_RS01125 and VEIS_RS19210
   KEGG R04741

15. (S)-Hydroxyhexanoyl-CoA:NAD+ oxidoreductase, EC 1.1.1.211, 1.1.1.35
   NAD + (S)-Hydroxyhexanoyl-CoA <-> NADH + H+ + 3-Oxohexanoyl-CoA  (cytosol)
   Genes: VEIS_RS21570 and VEIS_RS12440 and VEIS_RS06275 and VEIS_RS24060 and VEIS_RS01125 and VEIS_RS08750 and VEIS_RS19210
   KEGG R04748

16. butanoyl-CoA:acetyl-CoA C-butanoyltransferase, EC 2.3.1.16, 2.3.1.9
   Acetyl-CoA + Butyryl-CoA <-> CoA + 3-Oxohexanoyl-CoA  (cytosol)
   Genes: (VEIS_RS21575 and VEIS_RS24065 and VEIS_RS18480 and VEIS_RS19390 and VEIS_RS20305 and VEIS_RS06505 and VEIS_RS08745) or (VEIS_RS21575 and VEIS_RS24065 and pcaF [VEIS_RS01505] and VEIS_RS14295 and VEIS_RS08745 and VEIS_RS20305 and VEIS_RS06505 and VEIS_RS18480)
   KEGG R01177

17. (S)-3-Hydroxytetradecanoyl-CoA hydro-lyase, EC 4.2.1.17, 4.2.1.74
   (S)-3-Hydroxytetradecanoyl-CoA <-> H2O + (2E)-Tetradecenoyl-CoA  (cytosol)
   Genes: VEIS_RS22350 and VEIS_RS16935 and VEIS_RS10985 and VEIS_RS05595 and VEIS_RS08860 and VEIS_RS20265 and VEIS_RS12590 and VEIS_RS13235 and VEIS_RS09280 and VEIS_RS04300 and VEIS_RS24060 and VEIS_RS16985 and VEIS_RS05560 and VEIS_RS08750 and VEIS_RS02405 and VEIS_RS19815 and VEIS_RS18635 and VEIS_RS01135 and VEIS_RS01175
   KEGG R04740

18. (S)-Hydroxyhexanoyl-CoA hydro-lyase, EC 4.2.1.-, 4.2.1.17, 4.2.1.74
   (S)-Hydroxyhexanoyl-CoA -> H2O + (2E)-Hexenoyl-CoA  (cytosol)
   KEGG R04749